Phosphatidylethanolamine Biosynthesis PE(22:6(5Z,8E,10Z,13Z,15E,19Z)-2OH(7S, 17S)/15:0) (SMP0127612, PW129231)

Organism: Homo sapiens
Category: Metabolite Pathway / Metabolic

Description
Phosphatidylethanolamines (PE) are a class of phospholipids that incorporate a phosphoric acid headgroup into a diacylglycerol backbone. They are the second most abundant phospholipid in eukaryotic cell membranes, and contrary to phosphatidylcholine, it is concentrated with phosphatidylserine in the cell membrane's inner leaflet. In Homo sapiens, there exist two phosphatidylethanolamine biosynthesis pathways. In the visualization, all enzymes that are dark green in colour are membrane-localized. The first pathway synthesizes phosphatidylethanolamine from ethanolamine via the Kennedy pathway. First, the cytosol-localized enzyme choline/ethanolamine kinase catalyzes the conversion of choline into phosphocholine. Second, choline-phosphate cytidylyltransferase, localized to the endoplasmic reticulum membrane, catalyzes the conversion of phosphocholine to CDP-choline. Last, choline/ethanolaminephosphotransferase catalyzes phosphatidylcholine biosynthesis from CDP-choline. It requires either magnesium or manganese ions as cofactors. Phosphatidylethanolamine is also synthesized from phosphatidylserine at the mitochondrial inner membrane by phosphatidylserine decarboxylase. Phosphatidylserine, itself, is synthesized using a base-exchange reaction with phosphatidylcholine. This reaction is catalyzed by phosphatidylserine synthase which is located in the endoplasmic reticulum membrane.

Reactions among these elements
1. Ethanolamine + Adenosine triphosphate => O-Phosphoethanolamine + Adenosine diphosphate + Hydrogen Ion; catalyst: Choline/ethanolamine kinase (CHKA)
2. Cytidine triphosphate + O-Phosphoethanolamine => Pyrophosphate + CDP-ethanolamine; catalyst: Ethanolamine-phosphate cytidylyltransferase (PCYT2)

Proteins
Choline/ethanolamine kinase (CHKB, Q9Y259); Ethanolamine-phosphate cytidylyltransferase (PCYT2, Q99447); PhosphatidylSerine SYnthase; Choline/EthanolaminePhosphoTransferase

Genes in the diagram
CHKA, PTDSS1, PISD, CEPT1

Metabolites
Adenosine diphosphate; Adenosine triphosphate; Carbon dioxide; CDP-ethanolamine; Choline; Cytidine monophosphate; Cytidine triphosphate; Ethanolamine; Hydrogen Ion; L-Serine; O-Phosphoethanolamine; Phosphatidylcholine; Pyrophosphate

References
PMID 22791820, PMID 10893425, PMID 19915674, PMID 1618328, PMID 16554811, PMID 15489334, PMID 9083101, PMID 14702039